One subsystem of SGB_006 (petemeng/metagenomics-best-practices), a genome-scale metabolic model of an organism or community that the file does not name: 12 reactions and 7 genes.

- Phosphate + Adenosine <-> Adenine + Ribose 1-phosphate in the cytosol. Adenosine:phosphate alpha-D-ribosyltransferase (EC 2.4.2.1), encoded by SGB_006__k141_15312_1 or SGB_006__k141_18186_2 or SGB_006__k141_27611_4 or SGB_006__k141_57119_2.
- Phosphate + Deoxyadenosine <-> Adenine + deoxyribose-1-phosphate in the cytosol. Deoxyadenosine:orthophosphate ribosyltransferase (EC 2.4.2.1), encoded by SGB_006__k141_15312_1 or SGB_006__k141_18186_2 or SGB_006__k141_27611_4 or SGB_006__k141_57119_2.
- Phosphate + Deoxyguanosine <-> Guanine + deoxyribose-1-phosphate in the cytosol. Deoxyguanosine:orthophosphate ribosyltransferase (EC 2.4.2.2, 2.4.2.4), encoded by SGB_006__k141_15312_1 or SGB_006__k141_18186_2 or SGB_006__k141_27611_4 or SGB_006__k141_27611_6 or SGB_006__k141_57119_2.
- Phosphate + Guanosine <-> Ribose 1-phosphate + Guanine in the cytosol. guanosine:phosphate alpha-D-ribosyltransferase (EC 2.4.2.1), encoded by SGB_006__k141_15312_1 or SGB_006__k141_18186_2 or SGB_006__k141_27611_4 or SGB_006__k141_57119_2.
- Phosphate + Inosine <-> Ribose 1-phosphate + HYXN in the cytosol. inosine:phosphate alpha-D-ribosyltransferase (EC 2.4.2.1), encoded by SGB_006__k141_15312_1 or SGB_006__k141_18186_2 or SGB_006__k141_27611_4 or SGB_006__k141_57119_2.
- Phosphate + Deoxyinosine <-> HYXN + deoxyribose-1-phosphate in the cytosol. Deoxyinosine:orthophosphate ribosyltransferase (EC 2.4.2.2, 2.4.2.4), encoded by SGB_006__k141_15312_1 or SGB_006__k141_18186_2 or SGB_006__k141_27611_4 or SGB_006__k141_27611_6 or SGB_006__k141_57119_2.
- Phosphate + Deoxyuridine <-> Uracil + deoxyribose-1-phosphate in the cytosol. deoxyuridine:orthophosphate 2-deoxy-D-ribosyltransferase (EC 2.4.2.2, 2.4.2.4), encoded by SGB_006__k141_15312_1 or SGB_006__k141_18186_2 or SGB_006__k141_27611_4 or SGB_006__k141_27611_6 or SGB_006__k141_57119_2.
- Phosphate + Nebularine <-> Ribose 1-phosphate + Purine in the cytosol. purine-nucleoside:phosphate ribosyltransferase (EC 2.4.2.1), encoded by SGB_006__k141_15312_1 or SGB_006__k141_18186_2 or SGB_006__k141_27611_4 or SGB_006__k141_57119_2.
- Phosphate + N-Ribosylnicotinamide -> H+ + Ribose 1-phosphate + Nicotinamide in the cytosol. N-Ribosylnicotinamide:orthophosphate ribosyltransferase (EC 2.4.2.1), encoded by SGB_006__k141_15312_1 or SGB_006__k141_18186_2 or SGB_006__k141_27611_4 or SGB_006__k141_57119_2.
- Phosphate + Nicotinate D-ribonucleoside -> H+ + Ribose 1-phosphate + Niacin in the cytosol. Nicotinate D-ribonucleoside:orthophosphate ribosyltransferase (EC 2.4.2.1), encoded by SGB_006__k141_15312_1 or SGB_006__k141_18186_2 or SGB_006__k141_27611_4 or SGB_006__k141_57119_2.
- Phosphate + Xanthosine -> Ribose 1-phosphate + XAN in the cytosol. Xanthosine:orthophosphate ribosyltransferase (EC 2.4.2.1), encoded by SGB_006__k141_15312_1 or SGB_006__k141_18186_2 or SGB_006__k141_27611_4 or SGB_006__k141_57119_2.
- H2O + NAD + Fluoroacetaldehyde <-> 2 H+ + NADH + HFA in the cytosol. fluoroacetaldehyde:NAD+ oxidoreductase (EC 1.2.1.69), encoded by SGB_006__k141_37182_3 or SGB_006__k141_39141_5.

Genes: SGB_006__k141_15312_1, SGB_006__k141_18186_2, SGB_006__k141_27611_4, SGB_006__k141_57119_2, SGB_006__k141_27611_6, SGB_006__k141_37182_3, SGB_006__k141_39141_5

Subsystem: fluoroacetate and fluorothreonine biosynthesis